Sulfur metabolism in Haemophilus influenzae NT127
Subsystem of AGORA2 Haemophilus influenzae NT127, a genome-scale metabolic model of Haemophilus influenzae NT127, version 2.01. It holds 6 reactions and 2 genes.
Reactions are grouped by the subsystem they have in other AGORA2 strains.

1. sulfur:oxygen oxidoreductase (hydrogen-sulfide- and sulfite-forming)
   4 H2O + O2 + 4 Sulfur -> 2 Hydrogen sulfide + 4 H+ + 2 Sulfite  (cytoplasm)

2. Hydrogen sulfide oxidation
   Hydrogen sulfide + 2 O2 -> 2 H+ + sulfate  (cytoplasm)

3. AMP,sulfite:(FAD) oxidoreductase, irreversible
   AMP + FAD + 2 H+ + Sulfite -> 5-adenylyl sulfate(2-) + FADH2  (cytoplasm)

4. sulfite reductase (NADPH2), EC 1.8.1.2
   5 H+ + 3 NADPH + Sulfite -> 3 H2O + Hydrogen sulfide + 3 NADP+  (cytoplasm)

5. Thiosulfate Sulfurtransferase, EC 2.8.1.1
   hydrogen cyanide + thiosulfate(2-) <-> H+ + Sulfite + thiocyanate  (cytoplasm)
   Genes: HIAG_RS02085
   MetaNetX MNXR68599

6. Thioredoxin reductase (EC 1.8.1.9)
   H+ + NADPH + Oxidized thioredoxin <-> NADP+ + Reduced thioredoxin  (cytoplasm)
   Genes: HIAG_RS07860
   MetaNetX MNXR84310